# 2-Oxocarboxylic acid metabolism - Clostridium ljungdahlii
KEGG pathway clj01210
Organism: Clostridium ljungdahlii (Prokaryotes > Bacteria > Clostridia > Clostridium)
Genes are placed on KEGG's reference pathway by orthology. The organism may not use every step.
Class: Pathway map

Valine/isoleucine biosynthesis, pyruvate => valine / 2-oxobutanoate => isoleucine (module M00019, complete in this genome)
Step 1: Pyruvate => (S)-2-Acetolactate. (S)-2-Acetolactate + CO2 <=> 2 Pyruvate (R00226, EC 2.2.1.6). Catalysed by acetolactate synthase I/II/III large subunit: ilvI (CLJU_c20420), ilvB (CLJU_c23420), CLJU_c38920; acetolactate synthase I/III small subunit: ilvH (CLJU_c20430).
Step 2: (S)-2-Acetolactate <=> 3-Hydroxy-3-methyl-2-oxobutanoic acid (R05071, EC 1.1.1.86). Catalysed by ketol-acid reductoisomerase: ilvC1 (CLJU_c15310), ilvC2 (CLJU_c20390), ilvC3 (CLJU_c20400).
Step 3: 3-Hydroxy-3-methyl-2-oxobutanoic acid => (R)-2,3-Dihydroxy-3-methylbutanoate. (R)-2,3-Dihydroxy-3-methylbutanoate + NADP+ <=> 3-Hydroxy-3-methyl-2-oxobutanoic acid + NADPH + H+ (R04440, EC 1.1.1.86). Catalysed by ketol-acid reductoisomerase: ilvC1, ilvC2, ilvC3.
- Alternative to steps 2-3: (S)-2-Acetolactate => (R)-2,3-Dihydroxy-3-methylbutanoate. (R)-2,3-Dihydroxy-3-methylbutanoate + NADP+ <=> (S)-2-Acetolactate + NADPH + H+ (R04439, EC 1.1.1.86). Catalysed by ketol-acid reductoisomerase: ilvC1, ilvC2, ilvC3.
Step 4: (R)-2,3-Dihydroxy-3-methylbutanoate => 3-Methyl-2-oxobutanoic acid. (R)-2,3-Dihydroxy-3-methylbutanoate <=> 3-Methyl-2-oxobutanoic acid + H2O (R04441, EC 4.2.1.9). Catalysed by dihydroxy-acid dehydratase: ilvD (CLJU_c20410).
Step 5: 3-Methyl-2-oxobutanoic acid <=> L-Valine. L-Valine + 2-Oxoglutarate <=> 3-Methyl-2-oxobutanoic acid + L-Glutamate (R01214, EC 2.6.1.42). Catalysed by branched-chain amino acid aminotransferase: CLJU_c08740, ilvE1 (CLJU_c09370).
Step 6: New starting compound: 2-Oxobutanoate => (S)-2-Aceto-2-hydroxybutanoate. Pyruvate + 2-Oxobutanoate <=> (S)-2-Aceto-2-hydroxybutanoate + CO2 (R08648, EC 2.2.1.6). Catalysed by acetolactate synthase I/II/III large subunit: ilvI, ilvB, CLJU_c38920; acetolactate synthase I/III small subunit: ilvH.
Step 7: (S)-2-Aceto-2-hydroxybutanoate <=> (R)-3-Hydroxy-3-methyl-2-oxopentanoate (R05069, EC 1.1.1.86). Catalysed by ketol-acid reductoisomerase: ilvC1, ilvC2, ilvC3.
Step 8: (R)-3-Hydroxy-3-methyl-2-oxopentanoate => (R)-2,3-Dihydroxy-3-methylpentanoate. (R)-2,3-Dihydroxy-3-methylpentanoate + NADP+ <=> (R)-3-Hydroxy-3-methyl-2-oxopentanoate + NADPH + H+ (R05068, EC 1.1.1.86). Catalysed by ketol-acid reductoisomerase: ilvC1, ilvC2, ilvC3.
Step 9: (R)-2,3-Dihydroxy-3-methylpentanoate => (S)-3-Methyl-2-oxopentanoic acid. (R)-2,3-Dihydroxy-3-methylpentanoate <=> (S)-3-Methyl-2-oxopentanoic acid + H2O (R05070, EC 4.2.1.9). Catalysed by dihydroxy-acid dehydratase: ilvD.
Step 10: (S)-3-Methyl-2-oxopentanoic acid <=> L-Isoleucine. L-Isoleucine + 2-Oxoglutarate <=> (S)-3-Methyl-2-oxopentanoic acid + L-Glutamate (R02199, EC 2.6.1.42). Catalysed by branched-chain amino acid aminotransferase: CLJU_c08740, ilvE1.

Ornithine biosynthesis, glutamate => ornithine (module M00028, complete in this genome)
Step 1: L-Glutamate => N-Acetyl-L-glutamate. Acetyl-CoA + L-Glutamate <=> CoA + N-Acetyl-L-glutamate (R00259, EC 2.3.1.1). Catalysed by glutamate N-acetyltransferase / amino-acid N-acetyltransferase: argJ (CLJU_c21530).
Step 2: N-Acetyl-L-glutamate => N-Acetyl-L-glutamate 5-phosphate. ATP + N-Acetyl-L-glutamate <=> ADP + N-Acetyl-L-glutamate 5-phosphate (R02649, EC 2.7.2.8). Catalysed by acetylglutamate kinase: argB (CLJU_c21520).
Step 3: N-Acetyl-L-glutamate 5-phosphate => N-Acetyl-L-glutamate 5-semialdehyde. N-Acetyl-L-glutamate 5-semialdehyde + Orthophosphate + NADP+ <=> N-Acetyl-L-glutamate 5-phosphate + NADPH + H+ (R03443, EC 1.2.1.38). Catalysed by N-acetyl-gamma-glutamyl-phosphate reductase: argC (CLJU_c21540).
Step 4: N-Acetyl-L-glutamate 5-semialdehyde => N-Acetylornithine. N-Acetylornithine + 2-Oxoglutarate <=> N-Acetyl-L-glutamate 5-semialdehyde + L-Glutamate (R02283, EC 2.6.1.11). Catalysed by acetylornithine/N-succinyldiaminopimelate aminotransferase: argD (CLJU_c21510).
Step 5: N-Acetylornithine => L-Ornithine. N-Acetylornithine + L-Glutamate <=> L-Ornithine + N-Acetyl-L-glutamate (R02282, EC 2.3.1.35). Catalysed by glutamate N-acetyltransferase / amino-acid N-acetyltransferase: argJ.

Citrate cycle, first carbon oxidation, oxaloacetate => 2-oxoglutarate (module M00010, complete in this genome)
Step 1: Oxaloacetate + Acetyl-CoA => Citrate. Citrate + CoA <=> Acetyl-CoA + H2O + Oxaloacetate (R00351, EC 2.3.3.3). Catalysed by citrate (Re)-synthase: CLJU_c06610.
Step 2: Citrate => Isocitrate. Citrate <=> cis-Aconitate + H2O (R01325, EC 4.2.1.3). Catalysed by aconitate hydratase: CLJU_c06620, CLJU_c24200, CLJU_c30460. Then: Isocitrate <=> cis-Aconitate + H2O (R01900, EC 4.2.1.3). Catalysed by aconitate hydratase: CLJU_c06620, CLJU_c24200, CLJU_c30460. Alternatively: Citrate <=> Isocitrate (R01324, EC 4.2.1.3). Catalysed by aconitate hydratase: CLJU_c06620, CLJU_c24200, CLJU_c30460.
Step 3: Isocitrate => 2-Oxoglutarate. Isocitrate + NAD+ <=> 2-Oxoglutarate + CO2 + NADH + H+ (R00709, EC 1.1.1.41). Catalysed by isocitrate dehydrogenase (NAD+): CLJU_c06630.

Leucine biosynthesis, 2-oxoisovalerate => 2-oxoisocaproate (module M00432, complete in this genome)
Step 1: 3-Methyl-2-oxobutanoic acid + Acetyl-CoA => alpha-Isopropylmalate. alpha-Isopropylmalate + CoA <=> Acetyl-CoA + 3-Methyl-2-oxobutanoic acid + H2O (R01213, EC 2.3.3.13). Catalysed by 2-isopropylmalate synthase: leuA (CLJU_c09050).
Step 2: alpha-Isopropylmalate => (2R,3S)-3-Isopropylmalate. alpha-Isopropylmalate <=> 2-Isopropylmaleate + H2O (R03968, EC 4.2.1.33). Catalysed by 3-isopropylmalate/(R)-2-methylmalate dehydratase large subunit: leuC (CLJU_c09060); 3-isopropylmalate/(R)-2-methylmalate dehydratase small subunit: leuD (CLJU_c09070). Then: (2R,3S)-3-Isopropylmalate <=> 2-Isopropylmaleate + H2O (R04001, EC 4.2.1.33). Catalysed by 3-isopropylmalate/(R)-2-methylmalate dehydratase large subunit: leuC; 3-isopropylmalate/(R)-2-methylmalate dehydratase small subunit: leuD.
Step 3: (2R,3S)-3-Isopropylmalate => 4-Methyl-2-oxopentanoate. (2R,3S)-3-Isopropylmalate + NAD+ <=> (2S)-2-Isopropyl-3-oxosuccinate + NADH + H+ (R04426, EC 1.1.1.85). Catalysed by 3-isopropylmalate dehydrogenase: leuB1 (CLJU_c09080), leuB2 (CLJU_c39500). Then: 4-Methyl-2-oxopentanoate + CO2 <=> (2S)-2-Isopropyl-3-oxosuccinate (R01652). Non-enzymatic.

Pyruvate oxidation, pyruvate => acetyl-CoA (module M00307, complete in this genome)
Step 1: Pyruvate + Thiamin diphosphate => 2-(alpha-Hydroxyethyl)thiamine diphosphate. Pyruvate + Thiamin diphosphate <=> 2-(alpha-Hydroxyethyl)thiamine diphosphate + CO2 (R00014, EC 2.2.1.6). Catalysed by acetolactate synthase I/II/III large subunit: ilvI, ilvB, CLJU_c38920; acetolactate synthase I/III small subunit: ilvH.
Step 2: 2-(alpha-Hydroxyethyl)thiamine diphosphate + Enzyme N6-(lipoyl)lysine => [Dihydrolipoyllysine-residue acetyltransferase] S-acetyldihydrolipoyllysine + Thiamin diphosphate. Reaction R03270. No gene is listed for this step.
Step 3: [Dihydrolipoyllysine-residue acetyltransferase] S-acetyldihydrolipoyllysine => Acetyl-CoA + Enzyme N6-(dihydrolipoyl)lysine. Reaction R02569. No gene is listed for this step.
- Alternative to steps 1-3: Pyruvate => Acetyl-CoA. Pyruvate + CoA + NAD+ <=> Acetyl-CoA + CO2 + NADH + H+ (R00209, EC 1.2.1.104). Catalysed by dihydrolipoyl dehydrogenase: CLJU_c37600. Alternatively: 2 Reduced ferredoxin + Acetyl-CoA + CO2 + 2 H+ <=> 2 Oxidized ferredoxin + Pyruvate + CoA (R01196, EC 1.2.7.1). Catalysed by pyruvate-ferredoxin/flavodoxin oxidoreductase: CLJU_c09340, CLJU_c29340. Alternatively: Pyruvate + CoA + Oxidized flavodoxin <=> Acetyl-CoA + CO2 + Reduced flavodoxin (R10866, EC 1.2.8.1). Catalysed by pyruvate-ferredoxin/flavodoxin oxidoreductase: CLJU_c09340, CLJU_c29340.
Step 4: Enzyme N6-(dihydrolipoyl)lysine => Enzyme N6-(lipoyl)lysine. Enzyme N6-(dihydrolipoyl)lysine + NAD+ <=> Enzyme N6-(lipoyl)lysine + NADH + H+ (R07618, EC 1.8.1.4). Catalysed by dihydrolipoyl dehydrogenase: CLJU_c37600.

Isoleucine biosynthesis, pyruvate => 2-oxobutanoate (module M00535, partly present)
Step 1: Pyruvate => (R)-2-Methylmalate. Reaction R07399. No gene is listed for this step.
Step 2: (R)-2-Methylmalate => 2-Methylmaleate. (R)-2-Methylmalate <=> 2-Methylmaleate + H2O (R03896, EC 4.2.1.35). Catalysed by 3-isopropylmalate/(R)-2-methylmalate dehydratase large subunit: leuC; 3-isopropylmalate/(R)-2-methylmalate dehydratase small subunit: leuD.
Step 3: 2-Methylmaleate => D-erythro-3-Methylmalate. 2-Methylmaleate + H2O <=> D-erythro-3-Methylmalate (R03898, EC 4.2.1.35). Catalysed by 3-isopropylmalate/(R)-2-methylmalate dehydratase large subunit: leuC; 3-isopropylmalate/(R)-2-methylmalate dehydratase small subunit: leuD.
Step 4: D-erythro-3-Methylmalate => 2-Oxobutanoate. 2-Oxobutanoate + CO2 + NADH + H+ <=> D-erythro-3-Methylmalate + NAD+ (R00994, EC 1.1.1.85). Catalysed by 3-isopropylmalate dehydrogenase: leuB1, leuB2.

Further reactions
- L-Aspartate => 4-Phospho-L-aspartate. ATP + L-Aspartate <=> ADP + 4-Phospho-L-aspartate (R00480, EC 2.7.2.4). Catalysed by aspartate kinase: CLJU_c32890, lysC (CLJU_c38320).
- 4-Phospho-L-aspartate => L-Aspartate 4-semialdehyde. L-Aspartate 4-semialdehyde + Orthophosphate + NADP+ <=> 4-Phospho-L-aspartate + NADPH + H+ (R02291, EC 1.2.1.11). Catalysed by aspartate-semialdehyde dehydrogenase: asd (CLJU_c34570).
- Links 2-Oxoglutarate + L-Phenylalanine and L-Glutamate + Phenylpyruvate. L-Phenylalanine + 2-Oxoglutarate <=> Phenylpyruvate + L-Glutamate (R00694, EC 2.6.1.1). Catalysed by aspartate aminotransferase: aspC1 (CLJU_c13340), aspC2 (CLJU_c21290); aspartate aminotransferase: CLJU_c04650.
- Links 2-Oxoglutarate + L-Tyrosine and L-Glutamate + 3-(4-Hydroxyphenyl)pyruvate. L-Tyrosine + 2-Oxoglutarate <=> 3-(4-Hydroxyphenyl)pyruvate + L-Glutamate (R00734, EC 2.6.1.1). Catalysed by aspartate aminotransferase: aspC1, aspC2; aspartate aminotransferase: CLJU_c04650.
- 2-Oxoglutarate => Succinyl-CoA. 2-Oxoglutarate + CoA + NAD+ <=> Succinyl-CoA + CO2 + NADH + H+ (R08549, EC 1.2.1.105). Catalysed by dihydrolipoyl dehydrogenase: CLJU_c37600.
- 2-Oxoadipate => Glutaryl-CoA. 2-Oxoadipate + CoA + NAD+ <=> Glutaryl-CoA + CO2 + NADH + H+ (R01933, EC 1.2.1.-). Catalysed by dihydrolipoyl dehydrogenase: CLJU_c37600.
- 2-Oxoadipate <=> L-2-Aminoadipate. L-2-Aminoadipate + 2-Oxoglutarate <=> 2-Oxoadipate + L-Glutamate (R01939, EC 2.6.1.39). Catalysed by 2-aminoadipate transaminase: CLJU_c19590, CLJU_c21270, CLJU_c29430.
- (S)-2-Acetolactate => (R)-Acetoin. (S)-2-Acetolactate <=> (R)-Acetoin + CO2 (R02948, EC 4.1.1.5). Catalysed by acetolactate decarboxylase: CLJU_c08380.
- 3-Methyl-2-oxobutanoic acid => 2-Methylpropanoyl-CoA. 3-Methyl-2-oxobutanoic acid + CoA + NAD+ <=> 2-Methylpropanoyl-CoA + CO2 + NADH + H+ (R01210, EC 1.2.1.25). Catalysed by dihydrolipoyl dehydrogenase: CLJU_c37600.
- 2-Oxobutanoate <=> (S)-2-Aminobutanoate. (S)-2-Aminobutanoate + 2-Oxoglutarate <=> 2-Oxobutanoate + L-Glutamate (R10991, EC 2.6.1.42). Catalysed by branched-chain amino acid aminotransferase: CLJU_c08740, ilvE1.
- (S)-3-Methyl-2-oxopentanoic acid => (S)-2-Methylbutanoyl-CoA. (S)-3-Methyl-2-oxopentanoic acid + CoA + NAD+ <=> (S)-2-Methylbutanoyl-CoA + CO2 + NADH + H+ (R03171, EC 1.2.1.25). Catalysed by dihydrolipoyl dehydrogenase: CLJU_c37600.
- Oxaloacetate <=> L-Aspartate. L-Aspartate + 2-Oxoglutarate <=> Oxaloacetate + L-Glutamate (R00355, EC 2.6.1.1). Catalysed by aspartate aminotransferase: aspC1, aspC2; aspartate aminotransferase: CLJU_c04650.
- alpha-Isopropylmalate => (2R,3S)-3-Isopropylmalate. (2R,3S)-3-Isopropylmalate <=> alpha-Isopropylmalate (R10170, EC 4.2.1.33). Catalysed by 3-isopropylmalate/(R)-2-methylmalate dehydratase large subunit: leuC; 3-isopropylmalate/(R)-2-methylmalate dehydratase small subunit: leuD.
- (2R,3S)-3-Isopropylmalate => 4-Methyl-2-oxopentanoate. (2R,3S)-3-Isopropylmalate + NAD+ <=> 4-Methyl-2-oxopentanoate + CO2 + NADH + H+ (R10052, EC 1.1.1.85). Catalysed by 3-isopropylmalate dehydrogenase: leuB1, leuB2.
- 4-Methyl-2-oxopentanoate <=> L-Leucine. L-Leucine + 2-Oxoglutarate <=> 4-Methyl-2-oxopentanoate + L-Glutamate (R01090, EC 2.6.1.42). Catalysed by branched-chain amino acid aminotransferase: CLJU_c08740, ilvE1.
- 4-Methyl-2-oxopentanoate => 3-Methylbutanoyl-CoA. 4-Methyl-2-oxopentanoate + CoA + NAD+ <=> 3-Methylbutanoyl-CoA + CO2 + NADH + H+ (R01651, EC 1.2.1.25). Catalysed by dihydrolipoyl dehydrogenase: CLJU_c37600.
- L-Alanine <=> Pyruvate. L-Alanine + Glyoxylate <=> Pyruvate + Glycine (R00369, EC 2.6.1.-). Catalysed by 2-aminoadipate transaminase: CLJU_c19590, CLJU_c21270, CLJU_c29430.
- 2-(2'-Methylthio)ethylmalic acid <=> 3-(2'-Methylthio)ethylmalic acid (R08620, EC 4.2.1.170). Catalysed by 3-isopropylmalate/(R)-2-methylmalate dehydratase large subunit: leuC.
- Links 2-Oxo-5-methylthiopentanoic acid and Homomethionine. 2-Oxo-5-methylthiopentanoic acid + L-Amino acid <=> Homomethionine + 2-Oxo acid (R08622, EC 2.6.1.-). Catalysed by branched-chain amino acid aminotransferase: CLJU_c08740, ilvE1.
- 2-(3'-Methylthio)propylmalic acid <=> 3-(3'-Methylthio)propylmalic acid (R08624, EC 4.2.1.170). Catalysed by 3-isopropylmalate/(R)-2-methylmalate dehydratase large subunit: leuC.
- Links 2-Oxo-6-methylthiohexanoic acid and Dihomomethionine. 2-Oxo-6-methylthiohexanoic acid + L-Amino acid <=> Dihomomethionine + 2-Oxo acid (R08626, EC 2.6.1.-). Catalysed by branched-chain amino acid aminotransferase: CLJU_c08740, ilvE1.
- 2-(4'-Methylthio)butylmalic acid <=> 3-(4'-Methylthio)butylmalic acid (R08628, EC 4.2.1.170). Catalysed by 3-isopropylmalate/(R)-2-methylmalate dehydratase large subunit: leuC.
- 2-(5'-Methylthio)pentylmalic acid <=> 3-(5'-Methylthio)pentylmalic acid (R08634, EC 4.2.1.170). Catalysed by 3-isopropylmalate/(R)-2-methylmalate dehydratase large subunit: leuC.
- 2-(6'-Methylthio)hexylmalic acid <=> 3-(6'-Methylthio)hexylmalic acid (R08641, EC 4.2.1.170). Catalysed by 3-isopropylmalate/(R)-2-methylmalate dehydratase large subunit: leuC.
- 2-(7'-Methylthio)heptylmalic acid <=> 3-(7'-Methylthio)heptylmalic acid (R08645, EC 4.2.1.170). Catalysed by 3-isopropylmalate/(R)-2-methylmalate dehydratase large subunit: leuC.

Modules complete in this genome
- Valine/isoleucine biosynthesis, pyruvate => valine / 2-oxobutanoate => isoleucine (M00019)
- Ornithine biosynthesis, glutamate => ornithine (M00028)
- Citrate cycle, first carbon oxidation, oxaloacetate => 2-oxoglutarate (M00010)
- Leucine biosynthesis, 2-oxoisovalerate => 2-oxoisocaproate (M00432)
- Pyruvate oxidation, pyruvate => acetyl-CoA (M00307)
